De Novo Triacylglycerol Biosynthesis TG(i-20:0/i-19:0/i-22:0) (SMP0040589, PW041493)

Organism: Homo sapiens
Category: Metabolic

Reactions:
1. NADH + Dihydroxyacetone phosphate + Hydrogen Ion => NAD + Glycerol 3-phosphate; enzyme: Glycerol-3-phosphate dehydrogenase [NAD(+)], cytoplasmic (GPD1)
2. Isoeicosanoyl-CoA + Glycerol 3-phosphate => Coenzyme A + LPA(i-20:0/0:0); enzyme: Glycerol-3-phosphate acyltransferase 1, mitochondrial (GPAM)
3. LPA(i-20:0/0:0) + Isononadecanoyl-CoA => Coenzyme A + PA(i-20:0/i-19:0); enzyme: 1-acyl-sn-glycerol-3-phosphate acyltransferase alpha (AGPAT1)
4. Water + PA(i-20:0/i-19:0) => DG(i-20:0/i-19:0/0:0) + Phosphate; enzyme: Phosphatidate phosphatase LPIN1 (LPIN1)
5. DG(i-20:0/i-19:0/0:0) + Isodocosanoyl-CoA => Coenzyme A + TG(i-20:0/i-19:0/i-22:0); enzyme: Diacylglycerol O-acyltransferase 1 (DGAT1)

Linked pathways:
Glycolysis via Dihydroxyacetone phosphate

Proteins:
Glycerol-3-phosphate acyltransferase 1, mitochondrial (GPAM, Q9HCL2); Glycerol-3-phosphate dehydrogenase [NAD(+)], cytoplasmic (GPD1, P21695); 1-acyl-sn-glycerol-3-phosphate acyltransferase alpha (AGPAT1, Q99943); Diacylglycerol O-acyltransferase 1 (DGAT1, O75907); Phosphatidate phosphatase LPIN1 (LPIN1, Q14693)

Metabolites:
Coenzyme A; DG(i-20:0/i-19:0/0:0); Dihydroxyacetone phosphate; Glycerol 3-phosphate; Hydrogen Ion; Isodocosanoyl-CoA; Isoeicosanoyl-CoA; Isononadecanoyl-CoA; LPA(i-20:0/0:0); NAD; NADH; PA(i-20:0/i-19:0); Phosphate; TG(i-20:0/i-19:0/i-22:0); Water

Description:
A triglyceride (TG, triacylglycerol, TAG, or triacylglyceride) is an ester derived from glycerol and three fatty acids. Triglycerides are the main constituents of body fat in humans and other animals, as well as vegetable fat. They are also present in the blood to enable the bidirectional transference of adipose fat and blood glucose from the liver, and are a major component of human skin oils. (Wikipedia) De novo biosynthesis of triglycerides is also known as the phosphatidic acid pathway, and it is mainly associated with the liver and adipose tissue. All membrane-localized enzymes are coloured dark green in the image. First, dihydroxyacetone phosphate (or glycerone phosphate) from glycolysis is used by the cytosolic enzyme glycerol-3-phosphate dehydrogenase [NAD(+)] to synthesize sn-glycerol 3-phosphate. Second, the mitochondrial outer membrane enzyme glycerol-3-phosphate acyltransferase esterifies an acyl-group to the sn-1 position of sn-glycerol 3-phosphate to form 1-acyl-sn-glycerol 3-phosphate (lysophosphatidic acid or LPA). The next three steps are localized to the endoplasmic reticulum membrane. The enzyme 1-acyl-sn-glycerol-3-phosphate acyltransferase converts LPA into phosphatidic acid (1,2-diacyl-sn-glycerol 3-phosphate) by esterifying an acyl-group to the sn-2 position of the glycerol backbone. Next, magnesium-dependent phosphatidate phosphatase catalyzes the conversion of phosphatidic acid into diacylglycerol. Last, the enzyme diacylglycerol O-acyltransferase synthesizes triacylglycerol from diacylglycerol and a fatty acyl-CoA.

References:
PMID 18238778, PMID 21873652, PMID 16214399, PMID 8944226, PMID 24549054, PMID 7772607, PMID 14702039, PMID 17974005